Eubacterium_hallii_DSM_3353_kbase_refined (hzauzqy/Exogenous-Nutrients): Biotin metabolism
Organism: Anaerobutyricum hallii DSM 3353
3 reactions and 3 genes.

- Biotinyl-5-AMP + Diphosphate -> ATP + Biotin + H+ in the cytosol. biotin-[acetyl-CoA-carboxylase] ligase, irreversible, encoded by Eubacterium_hallii_DSM_3353.fna_assembly.RAST.CDS.1951.
- Apocarboxylase (Lys residue) + Biotinyl-5-AMP -> AMP + Holocarboxylase (biotin covalent bound to Lys residue of apoC) + H+ in the cytosol. Holocarboxylase Synthestase (Biotin Protein Ligase), encoded by Eubacterium_hallii_DSM_3353.fna_assembly.RAST.CDS.1951.
- Holocarboxylase (biotin covalent bound to Lys residue of apoC) + ATP + Bicarbonate -> ADP + Carboxybiotin-carboxyl-carrier protein + H+ + phosphate in the cytosol. biotin-carboxyl-carrier-protein:carbon-dioxide ligase (ADP-forming), encoded by Eubacterium_hallii_DSM_3353.fna_assembly.RAST.CDS.1951 and Eubacterium_hallii_DSM_3353.fna_assembly.RAST.CDS.961 and Eubacterium_hallii_DSM_3353.fna_assembly.RAST.CDS.963.